One subsystem of AGORA 1.03 Clostridium bolteae ATCC BAA-613, a genome-scale metabolic model of Clostridium bolteae ATCC BAA-613: 11 reactions and 12 genes.

reaction | equation | compartment | EC | gene rule | PMID
3,4-Dihydroxy-2-butanone-4-phosphate synthase | D-ribulose 5-phosphate(2-) → 3,4-dihydroxy-2-butanone 4-phosphate + Formate + proton | cytosol | 4.1.99.12 | 411902.9.peg.2501 | -
riboflavin synthase | 4-(1-D-Ribitylamino)-5-aminouracil + 3,4-dihydroxy-2-butanone 4-phosphate → 6,7-Dimethyl-8-(1-D-ribityl)lumazine + 2 Water + hydrogenphosphate | cytosol | 2.5.1.78, 2.5.1.9 | 411902.9.peg.2502 | -
riboflavin synthase | 2 6,7-Dimethyl-8-(1-D-ribityl)lumazine → 4-(1-D-Ribitylamino)-5-aminouracil + Riboflavin | cytosol | 2.5.1.9 | 411902.9.peg.2500 | -
Riboflavin Kinase | ATP + Riboflavin → ADP + FMN + proton | cytosol | 2.7.1.26 | 411902.9.peg.4503 | -
FMN Adenylyltransferase | ATP + FMN + proton → Flavin adenine dinucleotide oxidized + Diphosphate | cytosol | 2.7.7.2 | 411902.9.peg.4503 | -
GTP cyclohydrolase II | GTP + 3 Water → 2,5-Diamino-6-hydroxy-4-(5-phosphoribosylamino)-pyrimidine + Formate + 2 proton + Diphosphate | cytosol | - | 411902.9.peg.2501 | -
diaminohydroxyphosphoribosylaminopyrimidine deaminase | 2,5-Diamino-6-hydroxy-4-(5-phosphoribosylamino)-pyrimidine + Water + proton → 5-Amino-6-(5-phosphoribosylamino)uracil + Ammonium | cytosol | - | 411902.9.peg.2499 | -
5-amino-6-(5-phosphoribosylamino)uracil reductase | 5-Amino-6-(5-phosphoribosylamino)uracil + proton + Nicotinamide adenine dinucleotide phosphate - reduced → 5-Amino-6-(5-phosphoribitylamino)uracil + Nicotinamide adenine dinucleotide phosphate | cytosol | 1.1.1.193 | 411902.9.peg.2499 | -
pyrimidine phosphatase | 5-Amino-6-(5-phosphoribitylamino)uracil + Water → 4-(1-D-Ribitylamino)-5-aminouracil + hydrogenphosphate | cytosol | 3.1.3.-, 3.1.3.104 | - | -
GTP diphosphokinase | ATP + GTP → AMP + Guanosine 3-diphosphate 5-triphosphate + proton | cytosol | 2.7.6.5 | (411902.9.peg.1452 and 411902.9.peg.417) or 411902.9.peg.3118 or 411902.9.peg.39 or 411902.9.peg.5782 or 411902.9.peg.89 | -
5-Nucleotidase (dTMP) | Water + NMN → hydrogenphosphate + N-Ribosylnicotinamide | cytosol | 3.1.3.35, 3.1.3.5, 3.1.3.89 | 411902.9.peg.5711 | -

Genes: 411902.9.peg.2499, 411902.9.peg.2501, 411902.9.peg.4503, 411902.9.peg.1452, 411902.9.peg.417, 411902.9.peg.3118, 411902.9.peg.39, 411902.9.peg.5782, 411902.9.peg.89, 411902.9.peg.5711, 411902.9.peg.2502, 411902.9.peg.2500

Subsystem: Vitamin B2 metabolism